AGORA2 Helicobacter pylori SJM180: Vitamin B6 metabolism
Organism: Helicobacter pylori SJM180
12 reactions and 13 genes.
Reactions are grouped by the subsystem they have in other AGORA2 strains.

- D-Erythrose 4-phosphate + H2O + NAD+ <-> 4-Phospho-D-erythronate + 2 H+ + NADH in the cytoplasm. Erythrose 4-phosphate dehydrogenase (EC 1.2.1.72), encoded by 765962.4.1350.peg or 765962.4.933.peg.
- 4-Phospho-D-erythronate + NAD+ <-> H+ + NADH + 2-Oxo-3-hydroxy-4-phosphobutanoate in the cytoplasm. Erythronate 4-phosphate (4per) dehydrogenase (EC 1.1.1.290), encoded by 765962.4.1040_4.peg or 765962.4.108_4.peg.
- L-glutamate + 2-Oxo-3-hydroxy-4-phosphobutanoate <-> 2-Oxoglutarate + O-Phospho-4-hydroxy-L-threonine in the cytoplasm. O-Phospho-4-hydroxy-L-threonine:2-oxoglutarate aminotransferase (EC 2.6.1.52), encoded by 765962.4.743.peg.
- H2O + O-Phospho-4-hydroxy-L-threonine -> 4-Hydroxy-L-threonine + phosphate in the cytoplasm. 4-Hydroxy-L-threonine synthase (EC 4.2.3.1), encoded by HPSJM_RS00510 or WP_001117376.1.
- NAD+ + O-Phospho-4-hydroxy-L-threonine <-> 2-Amino-3-oxo-4-phosphonooxybutyrate + H+ + NADH in the cytoplasm. NAD-dependent threonine 4-phosphate dehydrogenase (EC 1.1.1.262), encoded by 765962.4.1640_6.peg.
- 2-Amino-3-oxo-4-phosphonooxybutyrate + H+ -> 3-Amino-2-oxopropyl phosphate + CO2 in the cytoplasm. 4-hydroxythreonine-4-phosphate dehydrogenase (EC 1.1.1.262), encoded by WP_001075020.1 or HPSJM_RS07880.
- 3-Amino-2-oxopropyl phosphate + 1-deoxy-D-xylulose 5-phosphate -> 2 H2O + H+ + Pyridoxine 5-phosphate + phosphate in the cytoplasm. pyridoxine 5-phosphate synthase (EC 2.6.99.2), encoded by 765962.4.1639.peg.
- NAD+ + O-Phospho-4-hydroxy-L-threonine <-> 3-Amino-2-oxopropyl phosphate + CO2 + NADH in the cytoplasm. 4-(phosphonooxy)threonine:NAD oxidoreductase, encoded by HPSJM_RS07880 or WP_001075020.1.
- Glyceraldehyde 3-phosphate + L-glutamine + D-ribulose 5-phosphate(2-) -> L-glutamate + 3 H2O + H+ + phosphate + Pyridoxal 5-phosphate in the cytoplasm. Pyridoxine biosynthesis glutamine amidotransferase (EC 2.4.2.-), no gene assigned.
- ATP + Pyridoxamine -> ADP + H+ + Pyridoxamine 5-phosphate in the cytoplasm. Pyridoxamine Kinase (EC 2.7.1.35), encoded by HPSJM_RS02000 or WP_000261679.1.
- ATP + Pyridoxal -> ADP + H+ + Pyridoxal 5-phosphate in the cytoplasm. Pyridoxal Kinase (EC 2.7.1.35), encoded by WP_000261679.1 or HPSJM_RS02000.
- ATP + Pyridoxine -> ADP + H+ + Pyridoxine 5-phosphate in the cytoplasm. Pyridoxine Kinase (EC 2.7.1.35), encoded by HPSJM_RS02000 or WP_000261679.1.

Genes: HPSJM_RS00510, WP_001117376.1, WP_001075020.1, HPSJM_RS07880, 765962.4.1350.peg, 765962.4.933.peg, 765962.4.743.peg, 765962.4.1639.peg, 765962.4.1040_4.peg, 765962.4.108_4.peg, 765962.4.1640_6.peg, HPSJM_RS02000, WP_000261679.1